AGORA 1.03 Odoribacter splanchnicus 1651/6, DSM 20712: Urea cycle
Organism: Odoribacter splanchnicus 1651/6, DSM 20712
5 reactions and 4 genes.

- Acetyl-CoA + L-glutamate(1-) -> N-acetyl-L-glutamate(2-) + CoA + H+ in the cytosol. N-acetylglutamate synthase (EC 2.3.1.1), encoded by 709991.5.peg.2984.
- N(2)-acetyl-L-ornithine + H2O <-> acetate + Ornithine in the cytosol. Acetylornithine deacetylase, reversible, encoded by 709991.5.peg.2989.
- Carbamoyl phosphate + Ornithine <-> L-citrulline + H+ + phosphate in the cytosol. ornithine carbamoyltransferase (EC 2.1.3.3), encoded by 709991.5.peg.1957.
- 2-acetamido-5-oxopentanoate + NADP+ + phosphate <-> N-acetyl-L-gamma-glutamyl phosphate(3-) + H+ + NADPH in the cytosol. N-acetyl-g-glutamyl-phosphate reductase (EC 1.2.1.38), encoded by 709991.5.peg.2986.
- L-Glutamate 5-semialdehyde -> 1-Pyrroline-5-carboxylate + H2O + H+ in the cytosol. L-Glutamate 5-Semialdehyde Dehydratase (Spontaneous), no gene assigned.